Path2Models BMID000000140683: Lysine degradation
Organism: Gordonia polyisoprenivorans (strain DSM 44266 / VH2)
8 reactions and 51 genes.
The model assigns no subsystems; reactions are grouped by the KEGG pathway of their KEGG reaction, so a group may be only a fragment of its pathway. Arrows are two-way because the pipeline did not curate directions.

- H2O + crotonoyl-CoA(4-) <=> (S)-3-hydroxybutanoyl-CoA(4-) in the intracellular. (S)-3-Hydroxybutanoyl-CoA hydro-lyase (EC 4.2.1.-, 4.2.1.116, 4.2.1.17, 4.2.1.55), encoded by GPOL_RS25725 or GPOL_RS02720 or GPOL_RS03595 or GPOL_RS06755 or GPOL_RS12620 or GPOL_RS15370 or GPOL_RS18485 or GPOL_RS19610 or GPOL_RS20215 or GPOL_RS20550 or GPOL_RS21450 or echA20 or GPOL_RS23475 or GPOL_RS23480 or MetaCyc_GJWY_718_MONOMER or MetaCyc_GJWY_931_MONOMER or MetaCyc_GJWY_1353_MONOMER or MetaCyc_GJWY_1674_MONOMER or MetaCyc_GJWY_1781_MONOMER or MetaCyc_GJWY_3680_MONOMER or MetaCyc_GJWY_3904_MONOMER or MetaCyc_GJWY_4086_MONOMER or MetaCyc_GJWY_4162_MONOMER or MetaCyc_GJWY_4164_MONOMER or MetaCyc_GJWY_4181_MONOMER or MetaCyc_GJWY_4265_MONOMER or MetaCyc_GJWY_4294_MONOMER or MetaCyc_GJWY_4539_MONOMER or MetaCyc_GJWY_4668_MONOMER. KEGG R03026.
- H(+) + NADH(2-) + acetoacetyl-CoA(4-) <=> (S)-3-hydroxybutanoyl-CoA(4-) + NAD(+) in the intracellular. (S)-3-Hydroxybutanoyl-CoA:NAD+ oxidoreductase (EC 1.1.1.157, 1.1.1.211, 1.1.1.35), encoded by GPOL_RS02720 or GPOL_RS04700 or GPOL_RS12360 or GPOL_RS20935. KEGG R01975.
- H(+) + NADH(2-) + crotonoyl-CoA(4-) <=> butanoyl-CoA + NAD(+) in the intracellular. Butanoyl-CoA:(acceptor) 2,3-oxidoreductase (EC 1.3.1.44, 1.3.8.1, 1.3.99.2), encoded by GPOL_RS05285. KEGG R01171.
- H2O + L-saccharopine + NAD(+) <=> H(+) + NADH(2-) + allysine zwitterion + L-glutamate in the intracellular. N6-(L-1,3-Dicarboxypropyl)-L-lysine:NAD+ oxidoreductase (EC 1.5.1.9), encoded by MetaCyc_GJWY_4885_MONOMER. KEGG R02313.
- 2-oxoglutarate + L-2-aminoadipate <=> 2-oxoadipate(2-) + L-glutamate in the intracellular. L-2-aminoadipate:2-oxoglutarate aminotransferase (EC 2.6.1.39), encoded by GPOL_RS16240 or GPOL_RS22105 or MetaCyc_GJWY_3228_MONOMER. KEGG R01939.
- CoA + acetoacetyl-CoA(4-) <=> 2 acetyl-CoA(4-) in the intracellular. Acetyl-CoA:acetyl-CoA C-acetyltransferase (EC 2.3.1.16, 2.3.1.9), encoded by GPOL_RS00445 or GPOL_RS02715 or GPOL_RS02980 or GPOL_RS07460 or GPOL_RS09195 or GPOL_RS19530 or GPOL_RS20245 or GPOL_RS21475 or GPOL_RS21495 or GPOL_RS21670 or GPOL_RS22830. KEGG R00238.
- CO(2) + crotonoyl-CoA(4-) + a reduced electron-transfer flavoprotein <=> Electron-transferring flavoprotein + glutaryl-CoA(5-) in the intracellular. Glutaryl-CoA:(acceptor) 2,3-oxidoreductase (decarboxylating) (EC 1.3.8.6, 1.3.99.7), encoded by GPOL_RS19840 or GPOL_RS21300. KEGG R02488.
- dihydrolipoylprotein + glutaryl-CoA(5-) <=> CoA + [Dihydrolipoyllysine-residue succinyltransferase] S-glutaryldihydrolipoyllysine in the intracellular. Glutaryl-CoA:dihydrolipoamide S-succinyltransferase (EC 2.3.1.61), encoded by sucB. KEGG R02571.

Genes: GPOL_RS02720, GPOL_RS04700, GPOL_RS12360, GPOL_RS20935, GPOL_RS25725, GPOL_RS03595, GPOL_RS06755, GPOL_RS12620, GPOL_RS15370, GPOL_RS18485, GPOL_RS19610, GPOL_RS20215, GPOL_RS20550, GPOL_RS21450, echA20, GPOL_RS23475, GPOL_RS23480, MetaCyc_GJWY_718_MONOMER, MetaCyc_GJWY_931_MONOMER, MetaCyc_GJWY_1353_MONOMER, MetaCyc_GJWY_1674_MONOMER, MetaCyc_GJWY_1781_MONOMER, MetaCyc_GJWY_3680_MONOMER, MetaCyc_GJWY_3904_MONOMER, MetaCyc_GJWY_4086_MONOMER, MetaCyc_GJWY_4162_MONOMER, MetaCyc_GJWY_4164_MONOMER, MetaCyc_GJWY_4181_MONOMER, MetaCyc_GJWY_4265_MONOMER, MetaCyc_GJWY_4294_MONOMER, MetaCyc_GJWY_4539_MONOMER, MetaCyc_GJWY_4668_MONOMER, GPOL_RS00445, GPOL_RS02715, GPOL_RS02980, GPOL_RS07460, GPOL_RS09195, GPOL_RS19530, GPOL_RS20245, GPOL_RS21475, GPOL_RS21495, GPOL_RS21670, GPOL_RS22830, GPOL_RS16240, GPOL_RS22105, MetaCyc_GJWY_3228_MONOMER, GPOL_RS19840, GPOL_RS21300, sucB, GPOL_RS05285, MetaCyc_GJWY_4885_MONOMER